Pantothenate and CoA biosynthesis in Pseudomonas aeruginosa UCBPP-PA14
Subsystem of created_PA14 (Linelili/Creation_Pipeline), a genome-scale metabolic model of Pseudomonas aeruginosa UCBPP-PA14. It holds 14 reactions and 13 genes.

- NADP + Pantoate <=> NADPH + H+ + 2-Dehydropantoate in the cytosol. 2-dehydropantoate 2-reductase (EC 1.1.1.169), encoded by PA14_57160. KEGG R02472.
- H2O + 3-Methyl-2-oxobutanoate + 5-10-Methylenetetrahydrofolate <=> Tetrahydrofolate + 2-Dehydropantoate in the cytosol. 3-methyl-2-oxobutanoate hydroxymethyltransferase (EC 2.1.2.11), encoded by PA14_62580. KEGG R01226.
- NADPH + H+ + ALCTT <=> NADP + 2,3-Dihydroxy-isovalerate in the cytosol. acetohydroxy acid isomeroreductase (EC 1.1.1.86), encoded by PA14_62130. KEGG R03051.
- 2,3-Dihydroxy-isovalerate => H2O + 3-Methyl-2-oxobutanoate in the cytosol. dihydroxy-acid dehydratase (2,3-dihydroxy-3-methylbutanoate) (EC 4.2.1.9), encoded by PA14_04630. KEGG R01209.
- CO2 + ALCTT <=> 2 Pyruvate + H+ in the cytosol. acetolactate synthase (Also catalyzes ACHBS) (EC 2.2.1.6), encoded by PA14_62150 and PA14_62160. KEGG R00006. *JAB 01/28/14 - MetaCyc indicates this reaction is reversible, reaction written backwards (usually pyruvate geq ALCTT)
- 2,3-Dihydroxy-3-methylvalerate => H2O + (R)-2-Oxo-3-methylpentanoate in the cytosol. dihydroxy-acid dehydratase (2,3-dihydroxy-3-methylpentanoate) (EC 4.2.1.9), encoded by PA14_04630.
- H2O + Hydrouracil => H+ + 3-Ureidopropanoate in the cytosol. dihydropyrimidinase (EC 3.5.2.2), encoded by PA14_05770. KEGG R02269.
- CoA + apo-ACP <=> Adenosine 3-5-bisphosphate + ACP in the cytosol. acyl-carrier protein synthase (EC 2.7.8.7), encoded by PA14_49340. KEGG R01625.
- ATP + beta-Alanine + Pantoate => PPi + AMP + PAN in the cytosol. pantothenate synthase (EC 6.3.2.1), encoded by PA14_62590. KEGG R02473.
- ATP + PAN <=> ADP + 4-phosphopantothenate in the cytosol. pantothenate kinase (EC 2.7.1.33), encoded by PA14_08630. KEGG R03018. *JAB 12/08/14 - bad PAO1 model annotation corrected, correct PA14 gene added
- CTP + L-Cysteine + 4-phosphopantothenate => PPi + CMP + (R)-4'-Phosphopantothenoyl-L-cysteine in the cytosol. phosphopantothenate-cysteine ligase (EC 6.3.2.5), encoded by PA14_70240. KEGG R04231.
- H+ + (R)-4'-Phosphopantothenoyl-L-cysteine => CO2 + Phosphopantetheine in the cytosol. phosphopantothenoylcysteine decarboxylase (EC 4.1.1.36), encoded by PA14_70240. KEGG R03269.
- ATP + Phosphopantetheine <=> PPi + Dephospho-CoA in the cytosol. pantetheine-phosphate adenylyltransferase (EC 2.7.7.3), encoded by PA14_04760. KEGG R03035.
- ATP + Dephospho-CoA => ADP + CoA in the cytosol. dephospho-CoA kinase (EC 2.7.1.24), encoded by PA14_58780. KEGG R00130.

Genes: PA14_57160, PA14_62130, PA14_62150, PA14_62160, PA14_04630, PA14_04760, PA14_05770, PA14_08630, PA14_49340, PA14_58780, PA14_62580, PA14_62590, PA14_70240